One subsystem of C_bolteae (behzadk/ParaGEM), a genome-scale metabolic model of an organism or community that the file does not name: 3 reactions and 3 genes.
The model file names no subsystems; reactions are grouped by the subsystem or pathway that their identifiers have in BiGG, VMH, KEGG or MetaCyc, so a group may be only a fragment of its pathway.

reaction | equation | compartment | EC | gene rule | PMID
L-2,3,4,5-tetrahydrodipicolinate N2-acetyltransferase | Acetyl-CoA + H2O + 2,3,4,5-Tetrahydrodipicolinate -> Coenzyme A + N-Acetyl-L-2-amino-6-oxopimelate | cytosol | 2.3.1.89 | EDP18341_1 | -
E N-acetyl-L,L-diaminopimelate aminotransferase | L-Glutamate + N-Acetyl-L-2-amino-6-oxopimelate <-> 2-Oxoglutarate + N6-Acetyl-LL-2,6-diaminoheptanedioate | cytosol | 2.6.1.- | EDP18812_1 | -
N-acetyl-L,L-diaminopimelate deacetylase | H2O + N6-Acetyl-LL-2,6-diaminoheptanedioate <-> LL-2,6-Diaminoheptanedioate + Acetate | cytosol | 3.5.1.47 | EDP12563_1 | -

Subsystem: Lysine biosynthesis